One subsystem of AGORA2 Cutibacterium acnes HL045PA1, a genome-scale metabolic model of Cutibacterium acnes HL045PA1, version 2.01: 10 reactions and 11 genes.

reaction | equation | compartment | EC | gene rule | PMID
glutamate-1-semialdehyde aminotransferase | L-Glutamate 1-semialdehyde ⇌ 5-Amino-4-oxopentanoate | cytosol | 5.4.3.8 | HMPREF9566_RS07995 | -
Porphobilinogen Synthase | 2 5-Amino-4-oxopentanoate → 2 Water + proton + Porphobilinogen | cytosol | 4.2.1.24 | HMPREF9566_RS07990 | -
Hydroxymethylbilane Synthase | Water + 4 Porphobilinogen → Hydroxymethylbilane + 4 Ammonium | cytosol | 2.5.1.61, 4.3.1.8 | HMPREF9566_RS07980 | -
Uroporphyrinogen-Iii Synthase | Hydroxymethylbilane → Water + Uroporphyrinogen III | cytosol | 4.2.1.75 | HMPREF9566_RS07905 or HMPREF9566_RS07985 | -
Uroporphyrinogen Decarboxylase (Uroporphyrinogen Iii) | 4 proton + Uroporphyrinogen III → 4 Carbon dioxide + Coproporphyrinogen III | cytosol | 4.1.1.37 | HMPREF9566_RS07970 | -
Coproporphyrinogen Oxidase (O2 Required) | Coproporphyrinogen III + 2 proton + O2 → 2 Carbon dioxide + 2 Water + Protoporphyrinogen IX | cytosol | 1.3.3.3 | HMPREF9566_RS03295 | -
protoporphyrin hydrolase | 3 O2 + 2 Protoporphyrinogen IX → 6 Water + 2 Protoporphyrin | cytosol | 1.3.3.4 | HMPREF9566_RS07975 or HMPREF9566_RS10865 | -
Ferrochelatase, Cytosol | Fe2+ + Protoporphyrin → 2 proton + Protoheme | cytosol | - | HMPREF9566_RS07960 | -
Heme O synthase | Farnesyl diphosphate + Water + Protoheme → Heme O + Diphosphate | cytosol | 2.5.1.- | HMPREF9566_RS05255 | -
uroporphyrinogen decarboxylase (uroporphyrinogen I) | UroporphyrinogenI + 4 proton → 4 Carbon dioxide + Coproporphyrinogen I | cytosol | 4.1.1.37 | HMPREF9566_RS07970 | -

Subsystem: Heme synthesis